One subsystem of AGORA2 Escherichia coli P0299438 5, a genome-scale metabolic model of Escherichia coli P0299438 5, version 2.01: 10 reactions and 7 genes.

1. acetyl-CoA C-acyltransferase (butanoyl-CoA) (r), EC 2.3.1.16
   Acetyl-CoA + Butanoyl-CoA ⇌ 3-Oxohexanoyl-CoA + CoA  (cytosol)
   Genes: (ECP02994385_RS21695 or ECP02994385_RS12950) or (ECP02994385_RS15600 or ECP02994385_RS21695 or ECP02994385_RS12950)
   MetaNetX MNXR343

2. acetyl-CoA C-acyltransferase (hexanoyl-CoA) (r), EC 2.3.1.16
   Acetyl-CoA + Hexanoyl-CoA (n-C6:0CoA) ⇌ 3-Oxooctanoyl-CoA + CoA  (cytosol)
   Genes: ECP02994385_RS12950 or ECP02994385_RS21695
   MetaNetX MNXR344

3. acetyl-CoA C-acyltransferase (octanoyl-CoA) (r), EC 2.3.1.16
   Acetyl-CoA + Octanoyl-CoA (n-C8:0CoA) ⇌ 3-Oxodecanoyl-CoA + CoA  (cytosol)
   Genes: ECP02994385_RS21695 or ECP02994385_RS12950
   MetaNetX MNXR345

4. acetyl-CoA C-acyltransferase (decanoyl-CoA) (r), EC 2.3.1.16
   Acetyl-CoA + Decanoyl-CoA (n-C10:0CoA) ⇌ 3-Oxododecanoyl-CoA + CoA  (cytosol)
   Genes: ECP02994385_RS21695 or ECP02994385_RS12950
   MetaNetX MNXR346

5. acetyl-CoA C-acyltransferase (dodecanoyl-CoA) (r), EC 2.3.1.16
   Acetyl-CoA + Dodecanoyl-CoA (n-C12:0CoA) ⇌ 3-Oxotetradecanoyl-CoA + CoA  (cytosol)
   Genes: ECP02994385_RS21695 or ECP02994385_RS12950
   MetaNetX MNXR347

6. acetyl-CoA C-acyltransferase (tetradecanoyl-CoA) (r), EC 2.3.1.16
   Acetyl-CoA + Tetradecanoyl-CoA (n-C14:0CoA) ⇌ 3-oxopalmitoyl-CoA(4-) + CoA  (cytosol)
   Genes: ECP02994385_RS12950 or ECP02994385_RS21695
   MetaNetX MNXR348

7. Acetyl Coenzyme A Acp Transacylase, EC 2.3.1.38
   acyl carrier protein + Acetyl-CoA ⇌ Acetyl-ACP + CoA  (cytosol)
   Genes: ECP02994385_RS06195 and ECP02994385_RS06175
   MetaNetX MNXR35617

8. Butyrobetainyl-CoA conversion to crotonobetainyl-CoA
   gamma-butyrobetainyl-CoA + NAD+ ⇌ crotonobetainyl-CoA + H+ + NADH  (cytosol)

9. crotonobetainyl-CoA: carnitine CoA transferase, EC 2.8.3.21
   L-Carnitine + crotonobetainyl-CoA ⇌ L-Carnitinyl-CoA + crotonobetaine  (cytosol)
   Genes: ECP02994385_RS00175
   MetaNetX MNXR94174

10. Malonyl Coenzyme A-Acp Transacylase, EC 2.3.1.85
   acyl carrier protein + Malonyl-CoA ⇌ CoA + Malonyl-[acyl-carrier protein]  (cytosol)
   Genes: ECP02994385_RS06180
   MetaNetX MNXR35619

Genes: ECP02994385_RS21695, ECP02994385_RS12950, ECP02994385_RS15600, ECP02994385_RS06195, ECP02994385_RS06175, ECP02994385_RS00175, ECP02994385_RS06180

Subsystem: Fatty acid oxidation